bin35.mdl (vicru93/Community-scale-metabolic-modelling-in-AD): Histidine metabolism
Organism: an organism or community that the file does not name
10 reactions and 18 genes.
The model file names no subsystems; reactions are grouped by the subsystem or pathway that their identifiers have in BiGG, VMH, KEGG or MetaCyc, so a group may be only a fragment of its pathway.

1. 5-Amino-2-oxopentanoate:2-oxoglutarate aminotransferase (rxn02320_c0), EC 2.6.1.9
   2-Oxoglutarate + L-histidinol-phosphate <-> L-Glutamate + imidazole acetol-phosphate  (cytosol)
   Genes: bin35.fa_assembly.RAST.CDS.1224_mRNA and bin35.fa_assembly.RAST.CDS.1224
   Rhea 23747; KEGG R03243; MetaNetX MNXR95852

2. 1-(5-phospho-D-ribosyl)-ATP:diphosphate phospho-alpha-D-ribosyl-transferase (rxn00789_c0), EC 2.4.2.17
   ATP + PRPP -> PPi + H+ + Phosphoribosyl-ATP  (cytosol)
   Genes: bin35.fa_assembly.RAST.CDS.1222
   Rhea 18476; KEGG R01071; MetaNetX MNXR139023, MNXR96132

3. Phosphoribosyl-ATP pyrophosphohydrolase (rxn02834_c0), EC 3.6.1.31
   H2O + Phosphoribosyl-ATP -> PPi + 2 H+ + Phosphoribosyl-AMP  (cytosol)
   Genes: bin35.fa_assembly.RAST.CDS.2195
   Rhea 22829, 22831; KEGG R04035; MetaNetX MNXR103155, MNXR139237

4. 1-(5-phospho-D-ribosyl)-AMP 1,6-hydrolase (rxn02835_c0), EC 3.5.4.19
   H2O + Phosphoribosyl-AMP <-> phosphoribosylformiminoaicar-phosphate  (cytosol)
   Genes: bin35.fa_assembly.RAST.CDS.2195
   Rhea 20050, 20052; KEGG R04037; MetaNetX MNXR103154

5. N-(5'-Phospho-D-ribosylformimino)-5-amino-1- (5''-phospho-D-ribosyl)-4-imidazolecarboxamide ketol-isomerase (rxn03175_c0), EC 5.3.1.16
   H+ + phosphoribosylformiminoaicar-phosphate <-> phosphoribulosylformimino-AICAR-phosphate  (cytosol)
   Genes: bin35.fa_assembly.RAST.CDS.2193 and bin35.fa_assembly.RAST.CDS.1227_mRNA and bin35.fa_assembly.RAST.CDS.2193_mRNA and bin35.fa_assembly.RAST.CDS.1227
   Rhea 15472, 15470; KEGG R04640; MetaNetX MNXR103169

6. Imidazole-glycerol-3-phosphate synthase (rxn03135_c0), EC 4.3.2.10, 2.4.2.-, 4.1.3.-
   L-Glutamine + phosphoribulosylformimino-AICAR-phosphate -> L-Glutamate + 2 H+ + D-erythro-imidazol-glycerol-phosphate + AICAR  (cytosol)
   Genes: bin35.fa_assembly.RAST.CDS.1226_mRNA and bin35.fa_assembly.RAST.CDS.2194 and bin35.fa_assembly.RAST.CDS.1226 and bin35.fa_assembly.RAST.CDS.2194_mRNA
   Rhea 24795, 24796; KEGG R04558; MetaNetX MNXR100811

7. D-erythro-1-(Imidazol-4-yl)glycerol 3-phosphate hydro-lyase (rxn02473_c0), EC 4.2.1.19
   D-erythro-imidazol-glycerol-phosphate -> H2O + imidazole acetol-phosphate  (cytosol)
   Genes: bin35.fa_assembly.RAST.CDS.1225 and bin35.fa_assembly.RAST.CDS.1225_mRNA
   Rhea 11043, 11041; KEGG R03457; MetaNetX MNXR100813

8. L-Histidinol-phosphate phosphohydrolase (rxn02160_c0), EC 3.1.3.15
   H2O + L-histidinol-phosphate -> Phosphate + L-Histidinol  (cytosol)
   Genes: bin35.fa_assembly.RAST.CDS.1285_mRNA and bin35.fa_assembly.RAST.CDS.1285
   Rhea 14466, 14468; KEGG R03013; MetaNetX MNXR100642

9. L-Histidinol:NAD+ oxidoreductase (rxn02159_c0), EC 1.1.1.23
   NAD + L-Histidinol <-> NADH + H+ + L-Histidinal  (cytosol)
   Genes: bin35.fa_assembly.RAST.CDS.1223 and bin35.fa_assembly.RAST.CDS.1223_mRNA
   Rhea 33802, 33800; KEGG R03012; MetaNetX MNXR107887

10. L-Histidinal:NAD+ oxidoreductase (rxn00863_c0), EC 1.1.1.23
   H2O + NAD + L-Histidinal -> NADH + 2 H+ + L-Histidine  (cytosol)
   Genes: bin35.fa_assembly.RAST.CDS.1223 and bin35.fa_assembly.RAST.CDS.1223_mRNA
   Rhea 33804, 33806; KEGG R01163; MetaNetX MNXR106847

Genes: bin35.fa_assembly.RAST.CDS.1224_mRNA, bin35.fa_assembly.RAST.CDS.1224, bin35.fa_assembly.RAST.CDS.1222, bin35.fa_assembly.RAST.CDS.1285_mRNA, bin35.fa_assembly.RAST.CDS.1285, bin35.fa_assembly.RAST.CDS.1223, bin35.fa_assembly.RAST.CDS.1223_mRNA, bin35.fa_assembly.RAST.CDS.2195, bin35.fa_assembly.RAST.CDS.2193, bin35.fa_assembly.RAST.CDS.1227_mRNA, bin35.fa_assembly.RAST.CDS.2193_mRNA, bin35.fa_assembly.RAST.CDS.1227, bin35.fa_assembly.RAST.CDS.1226_mRNA, bin35.fa_assembly.RAST.CDS.2194, bin35.fa_assembly.RAST.CDS.1226, bin35.fa_assembly.RAST.CDS.2194_mRNA, bin35.fa_assembly.RAST.CDS.1225, bin35.fa_assembly.RAST.CDS.1225_mRNA